One subsystem of AGORA2 Sutterella wadsworthensis HGA0223, a genome-scale metabolic model of Sutterella wadsworthensis HGA0223, version 2.01: 6 reactions and 11 genes.

1. N-acetylglutamate synthase, EC 2.3.1.1
   Acetyl-CoA + L-glutamate -> N-acetyl-L-glutamate(2-) + Coenzyme A + proton  (cytosol)
   Genes: 1203554.3.69_19.peg or 1203554.3.837_26_1.peg

2. Acetylornithine deacetylase, reversible, EC 3.5.1.14, 3.5.1.16
   N(2)-acetyl-L-ornithine + Water <-> Acetate + Ornithine  (cytosol)
   Genes: 1203554.3.838_8_10.peg or 1203554.3.838_8_10.peg

3. ornithine carbamoyltransferase, EC 2.1.3.3
   Carbamoyl phosphate + Ornithine <-> L-citrulline + proton + hydrogenphosphate  (cytosol)
   Genes: 1203554.3.276_21.peg

4. Ornithine Decarboxylase, EC 4.1.1.17
   proton + Ornithine -> Carbon dioxide + Putrescine  (cytosol)
   Genes: (HMPREF1476_RS08400 or HMPREF1476_RS06920) or (lysA or WP_016475368.1 or HMPREF1476_RS01470 or HMPREF1476_RS12055)

5. N-acetyl-g-glutamyl-phosphate reductase, EC 1.2.1.38
   2-acetamido-5-oxopentanoate + Nicotinamide adenine dinucleotide phosphate + hydrogenphosphate <-> N-acetyl-L-gamma-glutamyl phosphate(3-) + proton + Nicotinamide adenine dinucleotide phosphate - reduced  (cytosol)
   Genes: 1203554.3.835_5.peg

6. L-Glutamate 5-Semialdehyde Dehydratase (Spontaneous)
   L-Glutamate 5-semialdehyde -> 1-Pyrroline-5-carboxylate + Water + proton  (cytosol)

Subsystem: Urea cycle